One subsystem of EMBL GEMs Carnobacterium maltaromaticum LMA28, a genome-scale metabolic model of Carnobacterium maltaromaticum LMA28: 3 reactions and 2 genes.
The model file names no subsystems; reactions are grouped by the subsystem or pathway that their identifiers have in BiGG, VMH, KEGG or MetaCyc, so a group may be only a fragment of its pathway.

1. Pyruvate carboxylase, EC 6.4.1.1
   ATP + Bicarbonate + Pyruvate => ADP + H+ + Oxaloacetate + Phosphate  (cytosol)
   Genes: WP_015076145.1

2. Pyruvate dehydrogenase (dihydrolipoamide dehydrogenase) reversible, EC 1.8.1.4
   NAD+ + Dihydrolipoamide => H+ + NADH + Lipoamide  (cytosol)
   Genes: lpdA

3. Oxoglutarate dehydrogenase (lipoamide), EC 1.2.4.2
   2-Oxoglutarate + H+ + Lipoamide <=> CO2 + S Succinyldihydrolipoamide  (cytosol)

Genes: WP_015076145.1, lpdA

Subsystem: TCA cycle